Heme synthesis in Aeromonas media WS
Subsystem of AGORA 1.03 Aeromonas media WS, a genome-scale metabolic model of Aeromonas media WS. It holds 9 reactions and 9 genes.

1. Ferrochelatase, Cytosol
   Fe2+ + Protoporphyrin => 2 H+ + Protoheme  (cytosol)
   Genes: g.239700.CDS.2862

2. Heme O synthase, EC 2.5.1.-
   Farnesyl diphosphate + H2O + Protoheme => Heme O + Diphosphate  (cytosol)
   Genes: g.239700.CDS.3392

3. glutamate-1-semialdehyde aminotransferase, EC 5.4.3.8
   L-Glutamate 1-semialdehyde <=> 5-Amino-4-oxopentanoate  (cytosol)
   Genes: g.239700.CDS.2491 or g.239700.CDS.1082

4. Porphobilinogen Synthase, EC 4.2.1.24
   2 5-Amino-4-oxopentanoate => 2 H2O + H+ + Porphobilinogen  (cytosol)
   Genes: g.239700.CDS.1926

5. Hydroxymethylbilane Synthase, EC 2.5.1.61, 4.3.1.8
   H2O + 4 Porphobilinogen => Hydroxymethylbilane + 4 Ammonium  (cytosol)
   Genes: g.239700.CDS.2744

6. Uroporphyrinogen-Iii Synthase, EC 4.2.1.75
   Hydroxymethylbilane => H2O + Uroporphyrinogen III  (cytosol)
   Genes: g.239700.CDS.2042

7. Uroporphyrinogen Decarboxylase (Uroporphyrinogen Iii), EC 4.1.1.37
   4 H+ + Uroporphyrinogen III => 4 CO2 + Coproporphyrinogen III  (cytosol)
   Genes: g.239700.CDS.295

8. Coproporphyrinogen Oxidase (O2 Required), EC 1.3.3.3
   Coproporphyrinogen III + 2 H+ + O2 => 2 CO2 + 2 H2O + Protoporphyrinogen IX  (cytosol)
   Genes: g.239700.CDS.2252

9. uroporphyrinogen decarboxylase (uroporphyrinogen I)
   UroporphyrinogenI + 4 H+ => 4 CO2 + Coproporphyrinogen I  (cytosol)
   Genes: g.239700.CDS.295

Genes: g.239700.CDS.2252, g.239700.CDS.2862, g.239700.CDS.2491, g.239700.CDS.1082, g.239700.CDS.3392, g.239700.CDS.2744, g.239700.CDS.1926, g.239700.CDS.2042, g.239700.CDS.295